"'Nostoc azollae' 0708" (bernardnguyen/RetSynth): Benzoate degradation
Organism: 'Nostoc azollae' 0708
4 reactions and 3 genes.
The model file names no subsystems; reactions are grouped by the subsystem or pathway that their identifiers have in BiGG, VMH, KEGG or MetaCyc, so a group may be only a fragment of its pathway.

1. rxn03871, EC 3.1.2.-
   H2O + 2-Oxocyclohexane-1-carbonyl-CoA ⇌ 2 H+ + Pimeloyl-CoA  (cytosol)
   Genes: 551115_._6_._peg_._6074

2. 4-Carboxymethylbut-3-en-4-olide enol-lactonohydrolase, EC 3.1.1.24
   H2O + 3-oxoadipate-enol-lactone → H+ + 3-Oxoadipate  (cytosol)
   Genes: 551115_._6_._peg_._2316

3. 3-oxoadipate:NADP+ oxidoreductase, EC 1.3.1.32
   NADP + 3-Oxoadipate ⇌ NADPH + H+ + Maleylacetate  (cytosol)
   Genes: 551115_._6_._peg_._4668

4. 3-oxoadipate:NAD+ oxidoreductase, EC 1.3.1.32
   NAD + 3-Oxoadipate ⇌ NADH + H+ + Maleylacetate  (cytosol)
   Genes: 551115_._6_._peg_._4668

Genes: 551115_._6_._peg_._4668, 551115_._6_._peg_._6074, 551115_._6_._peg_._2316